Anaplerotic Reactions in Halomonas campaniensis LS21
Subsystem of EMBL GEMs Halomonas campaniensis LS21, a genome-scale metabolic model of Halomonas campaniensis LS21. It holds 7 reactions and 9 genes.
The model file names no subsystems; reactions are grouped by the subsystem or pathway that their identifiers have in BiGG, VMH, KEGG or MetaCyc, so a group may be only a fragment of its pathway.

1. Isocitrate lyase (ICL), EC 4.1.3.1
   Isocitrate → Glyoxylate + Succinate  (cytosol)
   Genes: WP_038482507.1

2. Malate synthase (MALS), EC 2.3.3.9
   Acetyl-CoA + Glyoxylate + H2O → Coenzyme A + H+ + L-Malate  (cytosol)
   Genes: WP_038479514.1

3. Malic enzyme (NAD) (ME1), EC 1.1.1.39
   L-Malate + Nicotinamide adenine dinucleotide → CO2 + Nicotinamide adenine dinucleotide - reduced + Pyruvate  (cytosol)
   Genes: WP_038478085.1 or WP_038478362.1

4. Inorganic diphosphatase (PPA), EC 3.6.1.1
   H2O + Diphosphate → H+ + 2 Phosphate  (cytosol)
   Genes: WP_009724723.1 or WP_038477660.1 or WP_038477742.1

5. Inorganic triphosphatase (PPA2), EC 3.6.1.25
   H2O + Inorganic triphosphate → H+ + Phosphate + Diphosphate  (cytosol)
   Genes: WP_038477660.1

6. Phosphoenolpyruvate carboxylase (PPC), EC 4.1.1.31
   CO2 + H2O + Phosphoenolpyruvate → H+ + Oxaloacetate + Phosphate  (cytosol)
   Genes: WP_038485165.1

7. Phosphoenolpyruvate carboxykinase (PPCK), EC 4.1.1.49
   ATP + Oxaloacetate → ADP + CO2 + Phosphoenolpyruvate  (cytosol)
   Genes: WP_038486052.1